KBase model GCF_001693675.1: Inositol phosphate metabolism
Organism: Streptomyces clavuligerus
7 reactions and 7 genes.
The model file names no subsystems; reactions are grouped by the subsystem or pathway that their identifiers have in BiGG, VMH, KEGG or MetaCyc, so a group may be only a fragment of its pathway.

1. 1D-myo-Inositol 1-phosphate phosphohydrolase (rxn00881_c0), EC 3.1.3.25
   H2O + Inositol 1-phosphate → Phosphate + L-Inositol  (cytosol)
   Genes: BB341_RS04970

2. myo-Inositol-1-phosphate synthase (rxn00609_c0)
   Inositol 1-phosphate ⇌ D-glucose-6-phosphate  (cytosol)
   Genes: BB341_RS03365 and BB341_RS14120

3. 2-Deoxy-5-keto-D-gluconic acid 6-phosphate Dihydroxyacetone phosphate-lyase (rxn01176_c0), EC 4.1.2.29
   DKHP ⇌ Glycerone-phosphate + 3-Oxopropanoate  (cytosol)
   Genes: BB341_RS18830

4. 1D-myo-Inositol 4-phosphate phosphohydrolase (rxn00882_c0), EC 3.1.3.25
   H2O + Inositol 4-phosphate → Phosphate + L-Inositol  (cytosol)
   Genes: BB341_RS04970

5. 2,4,6/3,5-Pentahydroxycyclohexanone hydro-lyase (rxn02007_c0), EC 4.2.1.44
   2-Inosose → H2O + DKDI  (cytosol)
   Genes: BB341_RS18820

6. 3D-(3,5/4)-Trihydroxycyclohexane-1,2-dione acylhydrolase (decyclizing) (rxn12147_c0), EC 3.7.1.-, 3.7.1.22
   H2O + DKDI → H+ + 5-Deoxy glucuronic acid  (cytosol)
   Genes: BB341_RS18840

7. 5-Deoxy-glucuranate isomerase (rxn12146_c0), EC 5.3.1.-
   5-Deoxy glucuronic acid ⇌ DKH  (cytosol)
   Genes: BB341_RS18835